Thiamine metabolism in an organism or community that the file does not name
Subsystem of SRR9274829.asm1 (Gibbons-Lab/2021_microbiome_course_data), a genome-scale metabolic model of an organism or community that the file does not name. It holds 4 reactions and 2 genes.
The model file names no subsystems; reactions are grouped by the subsystem or pathway that their identifiers have in BiGG, VMH, KEGG or MetaCyc, so a group may be only a fragment of its pathway.

1. 4 amino 5 hydroxymethyl 2 methylpyrimidine synthetase
   5-amino-1-(5-phospho-D-ribosyl)imidazole + 2 H+ → 4-Amino-5-hydroxymethyl-2-methylpyrimidine + Glycolaldehyde + Phosphate  (cytosol)
   Genes: k141_47_13

2. Thiamin phosphatase, EC 3.1.3.2
   H2O + Thiamin monophosphate → Phosphate + Thiamin  (cytosol)

3. Thiaminase, EC 3.5.99.2
   H2O + Thiamin → 4-Amino-5-hydroxymethyl-2-methylpyrimidine + 4-Methyl-5-(2-hydroxyethyl)-thiazole + H+  (cytosol)

4. Thiazole synthesis from xylulose
   L-Cysteine + 1-deoxy-D-xylulose + Oxidized ferredoxin + L-Tyrosine → 4-Hydroxy-benzyl alcohol + 4-Methyl-5-(2-hydroxyethyl)-thiazole + CO2 + Reduced ferredoxin + H2O + 2 H+ + Ammonium + Pyruvate  (cytosol)
   Genes: k141_27_27

Genes: k141_47_13, k141_27_27